# Nucleotide excision repair - Bacillus anthracis A16
KEGG pathway bant03420
Organism: Bacillus anthracis A16 (Prokaryotes > Bacteria > Bacilli > Bacillus)
Derived from the reference map by orthology, which does not show that the pathway is active here.
Only part of this genome's gene assignments is listed here.
Class: Genetic Information Processing > Replication and repair

Nucleotide excision repair (NER) is a mechanism to recognize and repair bulky DNA damage caused by compounds, environmental carcinogens, and exposure to UV-light. In humans hereditary defects in the NER pathway are linked to at least three diseases: xeroderma pigmentosum (XP), Cockayne syndrome (CS), and trichothiodystrophy (TTD). The repair of damaged DNA involves at least 30 polypeptides within two different sub-pathways of NER known as transcription-coupled repair (TCR-NER) and global genome repair (GGR-NER). TCR refers to the expedited repair of lesions located in the actively transcribed strand of genes by RNA polymerase II (RNAP II). In GGR-NER the first step of damage recognition involves XPC-hHR23B complex together with XPE complex (in prokaryotes, uvrAB complex). The following steps of GGR-NER and TCR-NER are similar.

Genes
ligA (A16_03430): DNA ligase (NAD+) [K01972; EC 6.5.1.2]
A16_48230: DNA polymerase I [K02335; EC 2.7.7.7]
A16_12900: ATP-dependent DNA helicase [K03657; EC 5.6.2.4]
A16_54080: excinuclease ABC subunit A [K03701]
A16_54090: excinuclease ABC subunit B [K03702]
A16_47490: excinuclease ABC subunit C [K03703]
A16_00580: transcription-repair coupling factor (superfamily II helicase) [K03723; EC 5.6.2.4]
